A KEGG organism pathway
Organism: Streptomyces liliifuscus (Prokaryotes > Bacteria > Actinomycetota > Streptomyces)
Derived from the reference map by orthology, which does not show that the pathway is active here.

Reaction sequence 1 (genes listed for only part of it):
(1) trans-Cinnamate => cis-3-(3-Carboxyethenyl)-3,5-cyclohexadiene-1,2-diol. trans-Cinnamate + Oxygen + NADH + H+ <=> cis-3-(3-Carboxyethenyl)-3,5-cyclohexadiene-1,2-diol + NAD+ (R06783, EC 1.14.12.19). Catalysed by 3-phenylpropionate/trans-cinnamate dioxygenase ferredoxin reductase component: JEQ17_31615, JEQ17_33930, JEQ17_41605; 3-phenylpropionate/trans-cinnamate dioxygenase ferredoxin component: JEQ17_35195, JEQ17_38820, JEQ17_46340.
(2) cis-3-(3-Carboxyethenyl)-3,5-cyclohexadiene-1,2-diol => trans-2,3-Dihydroxycinnamate. Reaction R06785. No gene is listed for this step.
(3) From the substrate of step 1: trans-Cinnamate => trans-3-Hydroxycinnamate. Reaction R06781. No gene is listed for this step.
(4) trans-3-Hydroxycinnamate => trans-2,3-Dihydroxycinnamate. trans-3-Hydroxycinnamate + Oxygen + NADH + H+ <=> trans-2,3-Dihydroxycinnamate + H2O + NAD+ (R06787, EC 1.14.13.127). Catalysed by 3-(3-hydroxy-phenyl)propionate hydroxylase: JEQ17_11255, JEQ17_13610, JEQ17_45635.
(5) trans-2,3-Dihydroxycinnamate => 2-Hydroxy-6-ketononatrienedioate. trans-2,3-Dihydroxycinnamate + Oxygen <=> 2-Hydroxy-6-ketononatrienedioate (R06788, EC 1.13.11.16). Catalysed by 2,3-dihydroxyphenylpropionate 1,2-dioxygenase: JEQ17_44865.
(6) 2-Hydroxy-6-ketononatrienedioate => 2-Hydroxy-2,4-pentadienoate. 2-Hydroxy-6-ketononatrienedioate + H2O <=> 2-Hydroxy-2,4-pentadienoate + Fumarate (R06789, EC 3.7.1.14). Catalysed by 2-hydroxy-6-oxonona-2,4-dienedioate hydrolase: JEQ17_44860.
(7) 2-Hydroxy-2,4-pentadienoate => 4-Hydroxy-2-oxopentanoate. 2-Hydroxy-2,4-pentadienoate + H2O <=> 4-Hydroxy-2-oxopentanoate (R02601, EC 4.2.1.80). Catalysed by 2-keto-4-pentenoate hydratase: JEQ17_43985, mhpD (JEQ17_44830).
(8) 4-Hydroxy-2-oxopentanoate => Acetaldehyde. Acetaldehyde + Pyruvate <=> 4-Hydroxy-2-oxopentanoate (R00750, EC 4.1.3.39). Catalysed by 4-hydroxy 2-oxovalerate aldolase: dmpG (JEQ17_43995), dmpG (JEQ17_44820).
(9) Acetaldehyde => Acetyl-CoA. Acetaldehyde + CoA + NAD+ <=> Acetyl-CoA + NADH + H+ (R00228, EC 1.2.1.10). Catalysed by acetaldehyde dehydrogenase: JEQ17_43990, JEQ17_44825.

Reaction sequence 2 (genes listed for only part of it):
(1) p-Xylene => 4-Methylbenzyl alcohol. Reaction R05288. No gene is listed for this step.
(2) 4-Methylbenzyl alcohol => p-Tolualdehyde. 4-Methylbenzyl alcohol + NAD+ <=> p-Tolualdehyde + NADH + H+ (R05282, EC 1.1.1.90). Catalysed by aryl-alcohol dehydrogenase: JEQ17_06840, JEQ17_47530.
(3) p-Tolualdehyde => Toluate. p-Tolualdehyde + NADP+ + H2O <=> Toluate + NADPH + H+ (R05289, EC 1.2.1.28). Catalysed by benzaldehyde dehydrogenase (NAD): JEQ17_02240, JEQ17_07260.
(4) New starting compound: o-Xylene => 2-Methylbenzyl alcohol. Reaction R05442. No gene is listed for this step.
(5) 2-Methylbenzyl alcohol => 2-Methylbenzaldehyde. 2-Methylbenzyl alcohol + NAD+ <=> 2-Methylbenzaldehyde + NADH + H+ (R05348, EC 1.1.1.90). Catalysed by aryl-alcohol dehydrogenase: JEQ17_06840, JEQ17_47530.
(6) 2-Methylbenzaldehyde => o-Toluate. 2-Methylbenzaldehyde + NADP+ + H2O <=> o-Toluate + NADPH + H+ (R05663, EC 1.2.1.28). Catalysed by benzaldehyde dehydrogenase (NAD): JEQ17_02240, JEQ17_07260.
(7) New starting compound: m-Xylene => 3-Methylbenzyl alcohol. Reaction R05443. No gene is listed for this step.
(8) 3-Methylbenzyl alcohol => 3-Methylbenzaldehyde. 3-Methylbenzyl alcohol + NAD+ <=> 3-Methylbenzaldehyde + NADH + H+ (R05347, EC 1.1.1.90). Catalysed by aryl-alcohol dehydrogenase: JEQ17_06840, JEQ17_47530.
(9) 3-Methylbenzaldehyde => m-Methylbenzoate. 3-Methylbenzaldehyde + NADP+ + H2O <=> m-Methylbenzoate + NADPH + H+ (R05664, EC 1.2.1.28). Catalysed by benzaldehyde dehydrogenase (NAD): JEQ17_02240, JEQ17_07260.

Reaction sequence 3 (genes listed for only part of it):
(1) Toluene => Benzyl alcohol. Reaction R02550. No gene is listed for this step.
(2) Benzyl alcohol => Benzaldehyde. Benzyl alcohol + NAD+ <=> Benzaldehyde + NADH + H+ (R01763, EC 1.1.1.90). Catalysed by aryl-alcohol dehydrogenase: JEQ17_06840, JEQ17_47530.
(3) Benzaldehyde => Benzoate. Benzaldehyde + NAD+ + H2O <=> Benzoate + NADH + H+ (R01419, EC 1.2.1.28). Catalysed by benzaldehyde dehydrogenase (NAD): JEQ17_02240, JEQ17_07260.

Reaction sequence 4 (genes listed for only part of it):
(1) Catechol => cis,cis-Muconate. Reaction R00817. No gene is listed for this step.
(2) cis,cis-Muconate <=> (S)-5-Oxo-2,5-dihydrofuran-2-acetate (R06989, EC 5.5.1.1). Catalysed by muconate cycloisomerase: JEQ17_46895.
(3) (S)-5-Oxo-2,5-dihydrofuran-2-acetate => 2-Oxo-2,3-dihydrofuran-5-acetate. Reaction R06990. No gene is listed for this step.
(4) 2-Oxo-2,3-dihydrofuran-5-acetate => 3-Oxoadipate. 2-Oxo-2,3-dihydrofuran-5-acetate + H2O <=> 3-Oxoadipate (R02991, EC 3.1.1.24). Catalysed by 3-oxoadipate enol-lactonase / 4-carboxymuconolactone decarboxylase: pcaD (JEQ17_09055), pcaC (JEQ17_10850).

Further reactions:
- 2-Hydroxymuconate semialdehyde => 2-Hydroxymuconate. 2-Hydroxymuconate semialdehyde + NAD+ + H2O <=> 2-Hydroxymuconate + NADH + H+ (R02762, EC 1.2.1.85). Catalysed by aminomuconate-semialdehyde/2-hydroxymuconate-6-semialdehyde dehydrogenase: JEQ17_41615.
- 2-Hydroxymuconate <=> gamma-Oxalocrotonate (R03966, EC 5.3.2.6). Catalysed by 4-oxalocrotonate tautomerase: JEQ17_07145.
- 2-Hydroxy-5-methyl-cis,cis-muconic semialdehyde => 2-Hydroxy-5-methyl-cis,cis-muconate. 2-Hydroxy-5-methyl-cis,cis-muconic semialdehyde + NAD+ + H2O <=> 2-Hydroxy-5-methyl-cis,cis-muconate + NADH + H+ (R05353, EC 1.2.1.85). Catalysed by aminomuconate-semialdehyde/2-hydroxymuconate-6-semialdehyde dehydrogenase: JEQ17_41615.
- 2-Hydroxy-5-methyl-cis,cis-muconate <=> 2-Oxo-5-methyl-cis-muconate (R05389, EC 5.3.2.6). Catalysed by 4-oxalocrotonate tautomerase: JEQ17_07145.
- 3,4-Dihydroxyphenylacetate => 2-Hydroxy-5-carboxymethylmuconate semialdehyde. 3,4-Dihydroxyphenylacetate + Oxygen <=> 2-Hydroxy-5-carboxymethylmuconate semialdehyde (R03303, EC 1.13.11.15). Catalysed by 3,4-dihydroxyphenylacetate 2,3-dioxygenase: JEQ17_41620.
- 2-Hydroxycyclohexane-1-carbonyl-CoA => 2-Oxocyclohexane-1-carbonyl-CoA. 2-Hydroxycyclohexane-1-carbonyl-CoA + NAD+ <=> 2-Oxocyclohexane-1-carbonyl-CoA + NADH + H+ (R05582, EC 1.1.1.-). Catalysed by 2-hydroxycyclohexanecarboxyl-CoA dehydrogenase: JEQ17_04015.
- Succinate + 2-Hydroxy-2,4-pentadienoate => 2-Hydroxy-6-oxonona-2,4-diene-1,9-dioate. 2-Hydroxy-2,4-pentadienoate + Succinate <=> 2-Hydroxy-6-oxonona-2,4-diene-1,9-dioate + H2O (R02603, EC 3.7.1.14). Catalysed by 2-hydroxy-6-oxonona-2,4-dienedioate hydrolase: JEQ17_44860.
- 3-Methyl-cis,cis-hexadienedioate <=> 3-Methylmuconolactone (R09229, EC 5.5.1.1). Catalysed by muconate cycloisomerase: JEQ17_46895.
- 3,4-Dihydroxybenzoate => 3-Carboxy-cis,cis-muconate. 3,4-Dihydroxybenzoate + Oxygen <=> 3-Carboxy-cis,cis-muconate (R01631, EC 1.13.11.3). Catalysed by protocatechuate 3,4-dioxygenase, alpha subunit: pcaG (JEQ17_09045); protocatechuate 3,4-dioxygenase, beta subunit: pcaH (JEQ17_09040).
- 3-Carboxy-cis,cis-muconate => 2-Carboxy-2,5-dihydro-5-oxofuran-2-acetate. 2-Carboxy-2,5-dihydro-5-oxofuran-2-acetate <=> 3-Carboxy-cis,cis-muconate (R03307, EC 5.5.1.2). Catalysed by 3-carboxy-cis,cis-muconate cycloisomerase: pcaB (JEQ17_09050).
- 2-Carboxy-2,5-dihydro-5-oxofuran-2-acetate => 2-Oxo-2,3-dihydrofuran-5-acetate. 2-Carboxy-2,5-dihydro-5-oxofuran-2-acetate <=> 2-Oxo-2,3-dihydrofuran-5-acetate + CO2 (R03470, EC 4.1.1.44). Catalysed by 4-carboxymuconolactone decarboxylase: JEQ17_03645, JEQ17_07200; 3-oxoadipate enol-lactonase / 4-carboxymuconolactone decarboxylase: pcaD, pcaC.
- 4-Hydroxybenzoate => 3,4-Dihydroxybenzoate. 4-Hydroxybenzoate + Oxygen + NADPH + H+ <=> 3,4-Dihydroxybenzoate + NADP+ + H2O (R01298, EC 1.14.13.2). Catalysed by p-hydroxybenzoate 3-monooxygenase: JEQ17_07265, JEQ17_19240, JEQ17_20900, JEQ17_27420.
- 3-Hydroxybenzaldehyde => 3-Hydroxybenzoate. 3-Hydroxybenzaldehyde + NAD+ + H2O <=> 3-Hydroxybenzoate + NADH + H+ (R07667, EC 1.2.1.28). Catalysed by benzaldehyde dehydrogenase (NAD): JEQ17_02240, JEQ17_07260.
- Phenol => 4-Hydroxybenzoate. 4-Hydroxybenzoate <=> Phenol + CO2 (R01238, EC 4.1.1.61). Catalysed by flavin prenyltransferase: JEQ17_26775.
- epsilon-Caprolactone => 6-Hydroxyhexanoic acid. epsilon-Caprolactone + H2O <=> 6-Hydroxyhexanoic acid (R03751, EC 3.1.1.17, 3.1.1.83). Catalysed by gluconolactonase: JEQ17_04800; epsilon-lactone hydrolase: JEQ17_00970.
- Adipate semialdehyde => Adipate. Adipate semialdehyde + NADP+ + H2O <=> Adipate + NADPH + H+ (R05099, EC 1.2.1.4). Catalysed by NADP-dependent aldehyde dehydrogenase: JEQ17_35575.
- 3-Hydroxy-5,9,17-trioxo-4,5:9,10-disecoandrosta-1(10),2-dien-4-oate => 3-[(3aS,4S,7aS)-7a-Methyl-1,5-dioxo-octahydro-1H-inden-4-yl]propanoate. 3-Hydroxy-5,9,17-trioxo-4,5:9,10-disecoandrosta-1(10),2-dien-4-oate + H2O <=> 3-[(3aS,4S,7aS)-7a-Methyl-1,5-dioxo-octahydro-1H-inden-4-yl]propanoate + (2Z,4Z)-2-Hydroxyhexa-2,4-dienoate (R09883, EC 3.7.1.17). Catalysed by 4,5:9,10-diseco-3-hydroxy-5,9,17-trioxoandrosta-1(10),2-diene-4-oate hydrolase: JEQ17_44910.
- 2,4-Dichlorophenol => 3,5-Dichlorocatechol. 2,4-Dichlorophenol + Oxygen + NADPH + H+ <=> 3,5-Dichlorocatechol + NADP+ + H2O (R03997, EC 1.14.13.20). Catalysed by 2,4-dichlorophenol 6-monooxygenase: JEQ17_02155, JEQ17_08035.
- 2-Chloromaleylacetate => 2-Maleylacetate. 2-Chloromaleylacetate + NADH <=> 2-Maleylacetate + NAD+ + Cl- (R05355, EC 1.3.1.32). Catalysed by maleylacetate reductase: JEQ17_02160, JEQ17_08025.
- 4-Chlorophenol => 4-Chlorocatechol. 4-Chlorophenol + Oxygen + NADPH + H+ <=> 4-Chlorocatechol + NADP+ + H2O (R05441, EC 1.14.13.20). Catalysed by 2,4-dichlorophenol 6-monooxygenase: JEQ17_02155, JEQ17_08035.
- (4R,7R)-4-Isopropenyl-7-methyl-2-oxo-oxepanone => (3R)-6-Hydroxy-3-isopropenyl-heptanoate. (4R,7R)-4-Isopropenyl-7-methyl-2-oxo-oxepanone + H2O <=> (3R)-6-Hydroxy-3-isopropenyl-heptanoate (R06390, EC 3.1.1.83). Catalysed by epsilon-lactone hydrolase: JEQ17_00970.
- 3-(3-Hydroxyphenyl)propanoic acid => 3-(2,3-Dihydroxyphenyl)propanoate. 3-(3-Hydroxyphenyl)propanoic acid + Oxygen + NADH + H+ <=> 3-(2,3-Dihydroxyphenyl)propanoate + H2O + NAD+ (R06786, EC 1.14.13.127). Catalysed by 3-(3-hydroxy-phenyl)propionate hydroxylase: JEQ17_11255, JEQ17_13610, JEQ17_45635.
- 3-(2,3-Dihydroxyphenyl)propanoate => 2-Hydroxy-6-oxonona-2,4-diene-1,9-dioate. 3-(2,3-Dihydroxyphenyl)propanoate + Oxygen <=> 2-Hydroxy-6-oxonona-2,4-diene-1,9-dioate (R04376, EC 1.13.11.16). Catalysed by 2,3-dihydroxyphenylpropionate 1,2-dioxygenase: JEQ17_44865.
- Phenylpropanoate => cis-3-(Carboxy-ethyl)-3,5-cyclo-hexadiene-1,2-diol. Phenylpropanoate + Oxygen + NADH + H+ <=> cis-3-(Carboxy-ethyl)-3,5-cyclo-hexadiene-1,2-diol + NAD+ (R06782, EC 1.14.12.19). Catalysed by 3-phenylpropionate/trans-cinnamate dioxygenase ferredoxin reductase component: JEQ17_31615, JEQ17_33930, JEQ17_41605; 3-phenylpropionate/trans-cinnamate dioxygenase ferredoxin component: JEQ17_35195, JEQ17_38820, JEQ17_46340.
- 1-Hydroxymethylnaphthalene => 1-Naphthaldehyde. 1-Hydroxymethylnaphthalene + NAD+ <=> 1-Naphthaldehyde + NADH + H+ (R06917, EC 1.1.1.1). Catalysed by S-(hydroxymethyl)glutathione dehydrogenase / alcohol dehydrogenase: JEQ17_32535, JEQ17_36650; alcohol dehydrogenase, propanol-preferring: JEQ17_05465, JEQ17_30020.
- (2-Naphthyl)methanol => 2-Naphthaldehyde. (2-Naphthyl)methanol + NAD+ <=> 2-Naphthaldehyde + NADH + H+ (R06927, EC 1.1.1.1). Catalysed by S-(hydroxymethyl)glutathione dehydrogenase / alcohol dehydrogenase: JEQ17_32535, JEQ17_36650; alcohol dehydrogenase, propanol-preferring: JEQ17_05465, JEQ17_30020.
- 2-Bromomaleylacetate => 2-Maleylacetate. 2-Bromomaleylacetate + NADH + H+ <=> 2-Maleylacetate + NAD+ + Bromide (R07781, EC 1.3.1.32). Catalysed by maleylacetate reductase: JEQ17_02160, JEQ17_08025.

Name of this pathway: Degradation of aromatic compounds - Streptomyces liliifuscus
KEGG pathway slf01220
Class: Pathway map

Modules complete in this genome:
- Trans-cinnamate degradation, trans-cinnamate => acetyl-CoA (M00545)
